model_modified (SysBioChalmers/EnzymeConstrained_humanModels): Cholesterol biosynthesis 1 (Bloch pathway)
Organism: Homo sapiens
27 reactions and 18 genes.

reaction | equation | compartment | EC | gene rule | PMID
HMR_1440 | 2 H+ + HMG-CoA + 2 NADPH => (R)-mevalonate + CoA + 2 NADP+ | cytosol | 1.1.1.34 | HMGCR | 10698924, 11108725, 12454262, 3745272, 3883347
HMR_1445 | (R)-mevalonate + ATP => (R)-5-phosphomevalonate + ADP + H+ | cytosol | 2.7.1.36 | MVK | 1377680, 14730012, 11108725, 11111075, 12121718, 17180682, 7904598
HMR_1448 | (R)-5-diphosphomevalonate + ADP <=> (R)-5-phosphomevalonate + ATP | cytosol | 2.7.4.2 | PMVK | 16519518, 14729858, 10191291, 11108725, 12121718, 17180682, 8663599
HMR_1454 | isopentenyl-pPP => dimethylallyl-PP | cytosol | 5.3.3.2 | IDI1 | 8806705, 11108725, 12121718, 17180682
Farnesyl-Diphosphate:Farnesyl-Diphosphate Farnesyltransferase | PPi + presqualene-PP <=> 2 farnesyl-PP | cytosol | 2.5.1.21 | FDFT1 | 10896663, 11108725, 1527001, 17180682, 7864626, 8509416
Presqualene-Diphosphate Diphosphate-Lyase (Reducing, Squalene-Forming) | H+ + NADPH + presqualene-PP => NADP+ + PPi + squalene | cytosol | 2.5.1.21 | FDFT1 | 10896663, 10449533, 1527001, 7864626, 8509416
HMR_1470 | H+ + NADPH + O2 + squalene => H2O + NADP+ + squalene 2,3-oxide | cytosol | 1.14.13.132 | SQLE | 10666321, 10484604, 11108725, 7946524, 8993542
HMR_1473 | squalene 2,3-oxide => lanosterol | cytosol | 5.4.99.7 | LSS | 8593458, 5918048, 10484604, 11108725, 7639730, 7946524, 8993542
Sterol 14Alpha-Demethylase | H+ + lanosterol + NADPH + O2 => 4,4-dimethyl-14alpha-hydroxymethyl-5alpha-cholesta-8,24-dien-3beta-ol + H2O + NADP+ | cytosol | 1.14.13.70 | CYP51A1 | -
Sterol 14Alpha-Demethylase | 4,4-dimethyl-14alpha-hydroxymethyl-5alpha-cholesta-8,24-dien-3beta-ol + H+ + NADPH + O2 => 4,4-dimethyl-14alpha-formyl-5alpha-cholesta-8,24-dien-3beta-ol + 2 H2O + NADP+ | cytosol | 1.14.13.70 | CYP51A1 | -
Sterol 14Alpha-Demethylase | 4,4-dimethyl-14alpha-formyl-5alpha-cholesta-8,24-dien-3beta-ol + NADPH + O2 => 4,4-dimethyl-5alpha-cholesta-8,14,24-trien-3beta-ol + formate + H2O + NADP+ | cytosol | 1.14.13.70 | CYP51A1 | 11111101
HMR_1484 | 4,4-dimethyl-5alpha-cholesta-8,14,24-trien-3beta-ol + H+ + NADPH => 14-demethyllanosterol + NADP+ | cytosol | 1.3.1.70 | LBR or TM7SF2 | 16784888, 11969204, 7946524
Methylsterol Monooxygenase | 14-demethyllanosterol + H+ + NADPH + O2 => 4alpha-hydroxymethyl-4beta-methyl-5alpha-cholesta-8,24-dien-3beta-ol + H2O + NADP+ | cytosol | 1.14.13.72 | MSMO1 | -
Methylsterol Monooxygenase | 4alpha-hydroxymethyl-4beta-methyl-5alpha-cholesta-8,24-dien-3beta-ol + H+ + NADPH + O2 => 4alpha-formyl-4beta-methyl-5alpha-cholesta-8,24-dien-3beta-ol + 2 H2O + NADP+ | cytosol | 1.14.13.72 | MSMO1 | -
Methylsterol Monooxygenase | 4alpha-formyl-4beta-methyl-5alpha-cholesta-8,24-dien-3beta-ol + H+ + NADPH + O2 => 4alpha-carboxy-4beta-methyl-5alpha-cholesta-8,24-dien-3beta-ol + H2O + NADP+ | cytosol | 1.14.13.72 | MSMO1 | -
3Beta-Hydroxysteroid-4Alpha-Carboxylate 3-Dehydrogenase (Decarboxylating) | 4alpha-carboxy-4beta-methyl-5alpha-cholesta-8,24-dien-3beta-ol + NADP+ => 3-keto-4-methylzymosterol + CO2 + H+ + NADPH | cytosol | 1.1.1.170 | NSDHL or MAGEA2 | 10369263, 11969204, 12837764, 14506130, 7946524
3Beta-Hydroxysteroid 3-Dehydrogenase | 3-keto-4-methylzymosterol + 3 H+ + NADP+ <=> 4alpha-methylzymosterol + NADPH | cytosol | 1.1.1.270 | HSD17B7 | 11969204, 10544267, 12732193, 12829805
Methylsterol Monooxygenase | 4alpha-methylzymosterol + H+ + NADPH + O2 => 4alpha-hydroxymethyl-5alpha-cholesta-8,24-dien-3beta-ol + H2O + NADP+ | cytosol | 1.14.13.72 | MSMO1 | -
Methylsterol Monooxygenase | 4alpha-hydroxymethyl-5alpha-cholesta-8,24-dien-3beta-ol + H+ + NADPH + O2 => 4alpha-formyl-5alpha-cholesta-8,24-dien-3beta-ol + 2 H2O + NADP+ | cytosol | 1.14.13.72 | MSMO1 | -
Methylsterol Monooxygenase | 4alpha-formyl-5alpha-cholesta-8,24-dien-3beta-ol + H+ + NADPH + O2 => 4alpha-carboxy-5alpha-cholesta-8,24-dien-3beta-ol + H2O + NADP+ | cytosol | 1.14.13.72 | MSMO1 | -
3Beta-Hydroxysteroid-4Alpha-Carboxylate 3-Dehydrogenase (Decarboxylating) | 4alpha-carboxy-5alpha-cholesta-8,24-dien-3beta-ol + NADP+ => 5alpha-cholesta-8,24-dien-3-one + CO2 + H+ + NADPH | cytosol | 1.1.1.170 | NSDHL | 14506130
3Beta-Hydroxysteroid 3-Dehydrogenase | 5alpha-cholesta-8,24-dien-3-one + H+ + NADPH => NADP+ + zymosterol | cytosol | 1.1.1.270 | HSD17B7 | 11969204
HMR_1512 | zymosterol => 5alpha-cholesta-7,24-dien-3beta-ol | cytosol | 5.3.3.5 | EBP | 10391218, 10391219, 12133002, 2422166, 7946524
HMR 1516 | 5alpha-cholesta-7,24-dien-3beta-ol + H+ + NADPH + O2 => 7-dehydrodesmosterol + 2 H2O + NADP+ | cytosol | 1.14.21.6 | SC5D | 12189593, 12812989, 11969204
HMR_1519 | 7-dehydrodesmosterol + H+ + NADPH => desmosterol + NADP+ | cytosol | 1.3.1.21 | DHCR7 | 9465114, 15670717, 11111101
HMR_1526 | desmosterol + H+ + NADPH => cholesterol + NADP+ | cytosol | 1.3.1.72 | DHCR24 | 11519011, 15670717, 7946524, 9465114
HMR_1496 | 4alpha-carboxy-4beta-methyl-5alpha-cholesta-8,24-dien-3beta-ol + NAD+ => 3-keto-4-methylzymosterol + CO2 + H+ + NADH | cytosol | 1.1.1.170 | NSDHL | 14506130, 10369263, 11969204, 12837764, 7946524

Genes: HMGCR, MVK, PMVK, IDI1, FDFT1, SQLE, LSS, CYP51A1, LBR, TM7SF2, MSMO1, NSDHL, MAGEA2, HSD17B7, EBP, SC5D, DHCR7, DHCR24